One subsystem of EMBL GEMs Corynebacterium argentoratense DSM 44202, a genome-scale metabolic model of Corynebacterium argentoratense DSM 44202: 9 reactions.
The model file names no subsystems; reactions are grouped by the subsystem or pathway that their identifiers have in BiGG, VMH, KEGG or MetaCyc, so a group may be only a fragment of its pathway.

- 3-Oxoadipate [extracellular space] <=> 3-Oxoadipate [periplasm]. 3OXOADPt LPAREN ex RPAREN, no gene assigned.
- Catechol [extracellular space] <=> Catechol [periplasm]. Catechol transport via diffusion  extracellular to periplasm, no gene assigned.
- Dodecanoate (n-C12:0) [extracellular space] => Dodecanoate (n-C12:0) [periplasm]. Fatty acid (dodecanoate) transport via facilitated irreversible diffusion (extracellular to periplasm), no gene assigned.
- Fe-enterobactin [extracellular space] + H+ [periplasm] => H+ [cytosol] + Fe-enterobactin [periplasm]. Fe-enterobactin transport via ton system (extracellular), no gene assigned.
- 4-Hydroxyphenylacetate [extracellular space] <=> 4-Hydroxyphenylacetate [periplasm]. 4-hydroxyphenylacetate transport via diffusion (extracellular to periplasm), no gene assigned.
- Octadecanoate (n-C18:0) [extracellular space] => Octadecanoate (n-C18:0) [periplasm]. Octadecanoate transport via facilitated irreversible diffusion (extracellular to periplasm), no gene assigned.
- Protoheme [periplasm] => Protoheme [extracellular space]. Protoheme transport irreversible out via diffusion (periplasm to extracellular), no gene assigned.
- H+ [periplasm] + Salmochelin-S4-Fe-III [extracellular space] => H+ [cytosol] + Salmochelin-S4-Fe-III [periplasm]. Salmochelin S4 Fe III transport via ton system extracellular, no gene assigned.
- Tetradecenoate (n-C14:1) [extracellular space] => Tetradecenoate (n-C14:1) [periplasm]. Tetradecenoate transport via facilitated irreversible diffusion (extracellular to periplasm), no gene assigned.

Subsystem: Transport, Outer Membrane